Path2Models BMID000000141348: genome-scale metabolic model of Stenotrophomonas maltophilia (strain K279a)
Generated automatically from KEGG and MetaCyc with the SuBliMinaL Toolbox for the Path2Models project (PMID 24180668). The file also holds 2045 placeholder transport steps without genes, one for each metabolite, which are not listed.

The model has 2058 reactions, 4028 metabolites and 1545 genes. Metabolites by compartment: intracellular 1998, extracellular 1997, biomass 33.
The model assigns no subsystems; reactions are grouped by the KEGG pathway of their KEGG reaction, so a group may be only a fragment of its pathway. Arrows are two-way because the pipeline did not curate directions.

Subsystems (reactions, genes):
- Reactions with no subsystem: 836, 599
- Purine metabolism: 86, 106
- Pyrimidine metabolism: 62, 71
- Arginine and proline metabolism: 51, 60
- Glycolysis / Gluconeogenesis: 44, 66
- Pyruvate metabolism: 43, 67
- Cysteine and methionine metabolism: 43, 52
- Amino sugar and nucleotide sugar metabolism: 35, 43
- Fatty acid degradation: 34, 25
- Glycine, serine and threonine metabolism: 33, 59
- Valine, leucine and isoleucine degradation: 31, 33
- Phenylalanine, tyrosine and tryptophan biosynthesis: 31, 42
- Fatty acid biosynthesis: 30, 27
- Carbon fixation pathways in prokaryotes: 29, 69
- Folate biosynthesis: 29, 29
- Pentose phosphate pathway: 28, 37
- Glycerophospholipid metabolism: 28, 34
- Alanine, aspartate and glutamate metabolism: 27, 45
- One carbon pool by folate: 27, 27
- Methane metabolism: 26, 51
- Citrate cycle (TCA cycle): 26, 45
- Starch and sucrose metabolism: 26, 34
- Porphyrin and chlorophyll metabolism: 26, 30
- Glyoxylate and dicarboxylate metabolism: 25, 56
- Butanoate metabolism: 25, 41
- Fatty acid elongation: 25, 15
- Valine, leucine and isoleucine biosynthesis: 24, 24
- Vitamin B6 metabolism: 24, 14
- Ubiquinone and other terpenoid-quinone biosynthesis: 23, 21
- Aminoacyl-tRNA biosynthesis: 23, 50
- Propanoate metabolism: 22, 26
- Tryptophan metabolism: 22, 27
- Nicotinate and nicotinamide metabolism: 22, 34
- Glutathione metabolism: 21, 36
- Pantothenate and CoA biosynthesis: 21, 32
- Phenylalanine metabolism: 21, 22
- Histidine metabolism: 20, 30
- Carbon fixation in photosynthetic organisms: 19, 25
- Terpenoid backbone biosynthesis: 17, 23
- Fructose and mannose metabolism: 16, 21
- Lysine biosynthesis: 16, 24
- Biotin metabolism: 16, 23
- Tyrosine metabolism: 15, 19
- Chlorocyclohexane and chlorobenzene degradation: 15, 7
- Galactose metabolism: 14, 17
- Peptidoglycan biosynthesis: 14, 22
- Riboflavin metabolism: 14, 24
- Biosynthesis of unsaturated fatty acids: 13, 23
- Benzoate degradation: 13, 19
- Lipopolysaccharide biosynthesis: 13, 23
- Nitrogen metabolism: 12, 24
- beta-Alanine metabolism: 12, 13
- Selenocompound metabolism: 11, 14
- Toluene degradation: 11, 9
- Chloroalkane and chloroalkene degradation: 11, 5
- Inositol phosphate metabolism: 10, 9
- Cyanoamino acid metabolism: 10, 18
- Geraniol degradation: 10, 4
- Lysine degradation: 9, 16
- Glycerolipid metabolism: 9, 13
- Sulfur metabolism: 9, 9
- alpha-Linolenic acid metabolism: 9, 9
- Thiamine metabolism: 9, 10
- Streptomycin biosynthesis: 8, 15
- Aminobenzoate degradation: 7, 14
- Styrene degradation: 7, 9
- Ascorbate and aldarate metabolism: 6, 4
- Taurine and hypotaurine metabolism: 6, 10
- D-Glutamine and D-glutamate metabolism: 6, 17
- Tropane, piperidine and pyridine alkaloid biosynthesis: 6, 8
- Ether lipid metabolism: 6, 2
- Dioxin degradation: 6, 4
- Steroid degradation: 6, 0
- C5-Branched dibasic acid metabolism: 5, 11
- Atrazine degradation: 5, 2
- Pentose and glucuronate interconversions: 4, 6
- Synthesis and degradation of ketone bodies: 4, 7
- Glucosinolate biosynthesis: 4, 5
- Polyketide sugar unit biosynthesis: 4, 8
- Arachidonic acid metabolism: 4, 7
- Lipoic acid metabolism: 4, 2
- Xylene degradation: 4, 4
- Biosynthesis of siderophore group nonribosomal peptides: 3, 9
- Butirosin and neomycin biosynthesis: 3, 13
- Nitrotoluene degradation: 3, 1
- Limonene and pinene degradation: 3, 2
- Retinol metabolism: 3, 2
- Phenylpropanoid biosynthesis: 3, 4
- Flavonoid biosynthesis: 3, 0
- Penicillin and cephalosporin biosynthesis: 2, 4
- Novobiocin biosynthesis: 2, 6
- Isoquinoline alkaloid biosynthesis: 2, 4
- Fluorobenzoate degradation: 2, 1
- Phosphonate and phosphinate metabolism: 2, 2
- D-Alanine metabolism: 2, 6
- Linoleic acid metabolism: 2, 4
- Naphthalene degradation: 2, 1
- Ethylbenzene degradation: 2, 2
- Caprolactam degradation: 2, 2
- Primary bile acid biosynthesis: 2, 2
- Glycosphingolipid biosynthesis - ganglio series: 2, 1
- Glycosaminoglycan degradation: 2, 1
- Benzoxazinoid biosynthesis: 1, 3
- Biosynthesis of vancomycin group antibiotics: 1, 2
- Tetracycline biosynthesis: 1, 4
- Aflatoxin biosynthesis: 1, 4
- Biosynthesis of type II polyketide products: 1, 5
- Zeatin biosynthesis: 1, 1
- N-Glycan biosynthesis: 1, 2
- Biosynthesis of ansamycins: 1, 1
- Sesquiterpenoid and triterpenoid biosynthesis: 1, 0
- Insect hormone biosynthesis: 1, 0
- Polycyclic aromatic hydrocarbon degradation: 1, 0
- Carotenoid biosynthesis: 1, 1

Biomass reaction BIOMASS_REACTION: glycine + L-tyrosine zwitterion + L-aspartate(1-) + L-lysinium(1+) + L-threonine zwitterion + L-isoleucine zwitterion + L-leucine zwitterion + L-valine zwitterion + L-argininium(1+) + L-asparagine zwitterion + glutamate(1-) + L-glutamine zwitterion + L-proline + L-histidine zwitterion + L-alanine zwitterion + L-serine + L-cysteine zwitterion + L-methionine zwitterion + L-phenylalanine + L-tryptophan zwitterion + AMP + GMP(3-) + CMP + UMP(2-) + dAMP + dGMP(2-) + dCMP(2-) + dTMP + glycogen + ATP => ADP + phosphate + biomass